Vitamin B12 metabolism in Bacillus mycoides AH603
Subsystem of AGORA2 Bacillus mycoides AH603, a genome-scale metabolic model of Bacillus mycoides AH603, version 2.01. It holds 12 reactions and 10 genes.

reaction | equation | compartment | EC | gene rule | PMID
CBIAT: Cobinamide adenyltransferase | ATP + Cobinamide + H+ <-> Adenosyl cobinamide + triphosphate(5-) | cytosol | 2.5.1.17 | - | -
ADOCBIK: Adenosyl cobinamide kinase | Adenosyl cobinamide + ATP -> Adenosyl cobinamide phosphate + ADP + H+ | cytosol | 2.7.1.156 | - | -
ACBIPGT: Adenosyl cobinamide phosphate guanyltransferase | Adenosyl cobinamide phosphate + GTP + H+ -> Adenosine-GDP-cobinamide + Diphosphate | cytosol | 2.7.1.156 | - | -
ADOCBLS: Adenosylcobalamin 5-phosphate synthase | Adenosine-GDP-cobinamide + N1-(alpha-D-ribosyl)-5,6-dimethylbenzimidazole -> Adenosylcobalamin + GMP + H+ | cytosol | 3.1.3.73 | - | -
CPC5MT: precorrin-5 C1-methyltransferase | S-Adenosyl-L-methionine + cobalt-precorrin 5 + H2O -> Acetaldehyde + S-Adenosyl-L-homocysteine + cobalt-precorrin 6 + H+ | cytosol | 2.1.1.- | BCERE0026_RS05510 or WP_002064272.1 | -
P1CM: S adenosyl L methionine precorrin 1 C methyltransferase | S-Adenosyl-L-methionine + Precorrin 1 <-> S-Adenosyl-L-homocysteine + dihydrosirohydrochlorin | cytosol | - | BCERE0026_RS06535 or BCERE0026_RS09875 | -
UPP3MT3: S adenosyl L methionine uroporphyrinogen III C methyltransferase | S-Adenosyl-L-methionine + Uroporphyrinogen III <-> S-Adenosyl-L-homocysteine + H+ + Precorrin 1 | cytosol | - | BCERE0026_RS09875 or BCERE0026_RS06535 | -
SHCHD2: sirohydrochlorin dehydrogenase (NAD) | dihydrosirohydrochlorin + NAD+ -> H+ + NADH + sirohydrochlorin | cytosol | 1.3.1.76, 2.1.1.107 | 526990.3.3344_2.peg or 526990.3.3346_1.peg or 526990.3.4108_1.peg or 526990.3.4110_2.peg | -
SHCHF: sirohydrochlorin ferrochelatase | Fe2+ + sirohydrochlorin -> 3 H+ + Siroheme | cytosol | 2.1.1.107, 1.3.1.76, 4.99.1.4 | - | -
CPPPGO2: Oxygen Independent coproporphyrinogen-III oxidase | 2 S-Adenosyl-L-methionine + Coproporphyrinogen III -> 2 CO2 + 2 5-Deoxyadenosine + 2 L-methionine + Protoporphyrinogen IX | cytosol | 1.3.99.22 | BCERE0026_RS04100 | -
CYRDAAT: cob(I)yrinic acid a,c-diamide adenosyltransferase | ATP + Cob(I)yrinate a,c diamide + H+ -> Adenosyl cobyrinate diamide + triphosphate(5-) | cytosol | 2.5.1.17 | 526990.3.3398_31.peg | -
RZ5PP: alpha-ribazole 5-phosphate phosphatase | N1-(5-Phospho-alpha-D-ribosyl)-5,6-dimethylbenzimidazole + H2O -> phosphate + N1-(alpha-D-ribosyl)-5,6-dimethylbenzimidazole | cytosol | 3.1.3.- | - | -